One subsystem of AGORA2 Pseudomonas aeruginosa PAO579, a genome-scale metabolic model of Pseudomonas aeruginosa PAO579, version 2.01: 58 reactions and 55 genes.
Reactions are grouped by the subsystem they have in other AGORA2 strains.

- 2 Atrazine + O2 ⇌ 2 Acetone + 2 Deisopropylatrazine in the cytoplasm. Atrazine: acetone transferase, encoded by WP_003083349.1.
- 2 Deethylatrazine + O2 ⇌ 2 Acetone + 2 Deisopropyldeethylatrazine in the cytoplasm. Deethylatrazine monooxygenase, encoded by WP_003083349.1.
- 2 Deisopropylatrazine + O2 ⇌ 2 Acetaldehyde + 2 Deisopropyldeethylatrazine in the cytoplasm. Deisopropylatrazine monooxygenase, encoded by WP_003083349.1.
- 2 Atrazine + O2 ⇌ 2 Acetaldehyde + 2 Deethylatrazine in the cytoplasm. Atrazine: Deethylatrazine methyltransferase, encoded by WP_003083349.1.
- Aldophosphamide + H+ + NADH ⇌ Alcophosphamide + NAD+ in the cytoplasm. alcophosphamide:NAD+ oxidoreductase, encoded by A161_RS39950 or A161_RS55310 or WP_003113628.1 or A161_RS38515 or WP_003113026.1 or WP_003113749.1 or A161_RS34230 or A161_RS54080 or A161_RS39160.
- N(alpha)-Benzyloxycarbonyl-L-leucine + H2O + H+ ⇌ Hydroxymethylbenzene|Phenylcarbinol|Phenylmethanol|Benzenemethanol|alpha-Hydroxytoluene|Benzyl alcohol + CO2 + L-leucine in the cytoplasm. N(alpha)-Benzyloxycarbonyl-L-leucine urethanehydrolase, encoded by WP_003095940.1 or A161_RS53580.
- Hydroxymethylbenzene|Phenylcarbinol|Phenylmethanol|Benzenemethanol|alpha-Hydroxytoluene|Benzyl alcohol + Oxidized ferredoxin + H2O ⇌ Reduced ferredoxin + O2 + Toluene in the cytoplasm. toluene, ferredoxin:oxygen oxidoreductase, encoded by WP_003083349.1.
- H2O + NAD+ + o-Formylbenzoic acid ⇌ 2 H+ + NADH + Phthalate in the cytoplasm. 2-carboxybenzaldehyde dehydrogenase, encoded by WP_003111187.1 or A161_RS44460 or A161_RS43460.
- 2-Hydroxy-6-oxo-6-(2-carboxyphenyl)-hexa-2,4-dienoate + H2O ⇌ H+ + 2-Oxopent-4-enoate + Phthalate in the cytoplasm. 2-Hydroxy-6-oxo-6-(2-carboxyphenyl)-hexa-2,4-dienoate hydrolase, encoded by A161_RS42355.
- 2-Hydroxy-6-oxo-(2-aminophenyl)-hexa-2,4-dienoate + H2O ⇌ anthranilate + H+ + 2-Oxopent-4-enoate in the cytoplasm. 2-Hydroxy-6-oxo-(2-aminophenyl)-hexa-2,4-dienoate benzoylhydrolase, encoded by A161_RS42355.
- 2-Hydroxy-6-oxo-octa-2,4-dienoate + H2O ⇌ H+ + 2-Oxopent-4-enoate + Propionate in the cytoplasm. 2-Hydroxy-6-oxo-octa-2,4-dienoate acylhydrolase, encoded by A161_RS42355.
- Cyclohexylamine + H2O + O2 → Cyclohexanone + Hydrogen peroxide + Ammonium in the cytoplasm. Cyclohexylamine:oxygen oxidoreductase (deaminating), encoded by A161_RS32280 or WP_003114182.1.
- 6-Oxohexanoate + H+ ⇌ Cyclohexan-1,2-dione + H2O in the cytoplasm. cyclohexane-1,2-dione acylhydrolase (decyclizing), encoded by A161_RS38600 or WP_003100400.1.
- Acetyl-CoA + Chloramphenicol ⇌ Chloramphenicol 3-acetate + CoA in the cytoplasm. Acetyl-CoA:chloramphenicol O3-acetyltransferase, encoded by A161_RS30410 or WP_003084535.1.
- Cyanohydrin ⇌ hydrogen cyanide + Ketone in the cytoplasm. Cyanohydrin benzaldehyde-lyase, encoded by WP_003113440.1.
- Cyclohexane + H+ + NADH + O2 → Cyclohexanol + H2O + NAD+ in the cytoplasm. Cyclohexane Reductase (NADH), encoded by WP_003083349.1.
- H2O + 2,5-Pyrroledione ⇌ H+ + Maleamate in the cytoplasm. cyclic-imide amidohydrolase (decyclicizing), encoded by A161_RS30665.
- cis-2-Chlorodienelactone ⇌ trans-2-Chlorodienelactone in the cytoplasm. cis-2-Chloro-4-carboxymethylenebut-2-en-1,4-olide cis-trans-isomerase, encoded by A161_RS38595 or WP_003113505.1.
- H+ + NADPH + O2 + Parachlorophenol → 4-Chlorocatechol + H2O + NADP+ in the cytoplasm. 4-chlorophenol,NADPH:oxygen oxidoreductase (6-hydroxylating), encoded by A161_RS36180 or A161_RS39045.
- cis-3-Chloro-2-propene-1-ol + NAD+ ⇌ cis-3-Chloroallyl aldehyde + H+ + NADH in the cytoplasm. cis-3-Chloro-2-propene-1-ol:NAD+ oxidoreductase, encoded by A161_RS39950 or A161_RS55310 or A161_RS38515 or WP_003113628.1 or WP_003113026.1 or WP_003113749.1 or A161_RS34230 or A161_RS54080 or A161_RS39160.
- 3,4-Dichloroaniline + Malonyl-CoA ⇌ N-(3,4-Dichlorophenyl)-malonamate + CoA in the cytoplasm. Malonyl-CoA:3,4-dichloroaniline N-malonyltransferase, encoded by A161_RS52265.
- Dichloromethane + H2O ⇌ 2 Hydrochloric Acid + formaldehyde in the cytoplasm. Dichloromethane chloride-lyase (chloride-hydrolysing), encoded by WP_003114341.1 or A161_RS46615 or A161_RS54195 or WP_003115517.1 or A161_RS54515 or A161_RS43975.
- formaldehyde + Mycothiol + NAD+ ⇌ H+ + NADH + S-Formylmycothiol in the cytoplasm. formaldehyde:NAD+ oxidoreductase (mycothiol-formylating), encoded by A161_RS43460 or A161_RS44460 or WP_003111187.1.
- 2,4-Dichlorophenol + H+ + NADPH + O2 → 3,5-Dichlorocatechol + H2O + NADP+ in the cytoplasm. 2,4-dichlorophenol,NADPH:oxygen oxidoreductase(6-hydroxylating), encoded by A161_RS36180 or A161_RS39045.
- 2,4-Dihydroxyacetophenone + O2 ⇌ 4-hydroxybenzoate + Formate + 2 H+ in the cytoplasm. 2,4-dihydroxyacetophenone oxidoreductase (C-C-bond-cleaving), encoded by A161_RS48415.
- 5,6-Dihydro-5-fluorouracil + H2O ⇌ alpha-Fluoro-beta-ureidopropionic acid + H+ in the cytoplasm. 5,6-dihydro-5-fluorouracil amidohydrolase, encoded by A161_RS55745 or A161_RS48500.
- 5-Deoxy-5-fluorocytidine + H2O + H+ ⇌ 5-Deoxy-5-fluorouridine + Ammonium in the cytoplasm. 5-deoxy-5-fluorocytidine aminohydrolase, encoded by A161_RS37485.
- 5-Fluorodeoxyuridine + ATP ⇌ 5-Fluorodeoxyuridine monophosphate + ADP in the cytoplasm. ATP:5-fluorodeoxyuridine 5-phosphotransferase, encoded by WP_003112412.1.
- 5-Fluorouracil + H+ + 5-Phospho-alpha-D-ribose 1-diphosphate ⇌ 5-Fluorouridine monophosphate + Diphosphate in the cytoplasm. 5-fluorouridine monophosphate:diphosphate phospho-alpha-D-ribosyl-transferase, encoded by A161_RS43415 or WP_003091383.1.
- ATP + Guanidinoethyl methyl phosphate ⇌ ADP + H+ + N-Phosphoguanidinoethyl methyl phosphate in the cytoplasm. ATP:guanidinoethyyl-methyl-phosphate phosphotransferase, encoded by A161_RS54360.
- Chloral Hydrate + H+ + NADH → Trichloroethanol + H2O + NAD+ in the cytoplasm. Trichloroethanol:NAD+ Oxidoreductase (EC 1.1.1.1), encoded by WP_003113628.1 or A161_RS38515 or A161_RS55310 or A161_RS39950 or A161_RS34230 or WP_003113026.1 or WP_003113749.1 or A161_RS39160 or A161_RS54080.
- 2-Hydroxy-4-hydroxymethyl-benzaldehyde + H2O + NAD+ ⇌ 4-Hydroxymethylsalicylate + 2 H+ + NADH in the cytoplasm. 4-Hydroxymethylsalicylaldehyde: NAD+ Oxidoreductase, encoded by A161_RS43460 or A161_RS44460 or WP_003111187.1.
- 1-Hydroxy-2-naphthaldehyde + H2O + NAD+ ⇌ 1-Hydroxy-2-naphthoate + 2 H+ + NADH in the cytoplasm. 1-Hydroxy-2-naphthaldehyde: NAD+ Oxidoreductase, encoded by A161_RS43460 or A161_RS44460 or WP_003111187.1.
- 6-Oxo-2-hydroxycyclohexane-1-carboxyl-CoA + H2O ⇌ 3-Hydroxypimelyl-CoA + H+ in the cytoplasm. 2-hydroxy-6-oxocyclohexane-1-carbonyl-CoA hydrolase (decyclizing), encoded by A161_RS46080.
- 6-Ketoxycyclohex-1-ene-1-carboxyl-CoA + 2 H2O ⇌ 3-Hydroxypimelyl-CoA + H+ in the cytoplasm. 6-oxocyclohex-1-ene-1-carbonyl-CoA hydrolase (decyclizing), encoded by A161_RS42355.
- 4-Hydroxy-5-phenyltetrahydro-1,3-oxazin-2-one + NAD+ ⇌ 5-Phenyl-1,3-oxazinane-2,4-dione + H+ + NADH in the cytoplasm. 4-hydroxy-5-phenyltetrahydro-1,3-oxazin-2-one:NAD+ oxidoreductase, encoded by A161_RS39160 or A161_RS54080 or A161_RS38515 or WP_003113628.1 or A161_RS39950 or A161_RS55310 or WP_003113749.1 or WP_003113026.1 or A161_RS34230.
- 3-Isopropylbut-3-enoyl-CoA + H2O ⇌ 3-Isopropylbut-3-enoic acid + CoA + 2 H+ in the cytoplasm. 3-Isopropylbut-3-enoyl-CoA thioesterase, encoded by A161_RS46080.
- 4-Isopropenyl-2-ketocyclohexane-1-carboxyl-CoA + H2O ⇌ 3-Isopropenylpimelyl-CoA + H+ in the cytoplasm. 4-Isopropenyl-2-oxy-cyclohexanecarboxyl-CoA Hydrolase, encoded by A161_RS42355.
- 2-Oxocyclohexane-1-carbonyl-CoA + H2O ⇌ 2 H+ + Pimeloyl-CoA in the cytoplasm. 2-Ketocyclohexane-1-carboxyl-CoA Hydrolase, encoded by A161_RS46080.
- ATP + Deoxy-5-methylcytidylate ⇌ 5-Methyldeoxycytidine diphosphate + ADP in the cytoplasm. ATP:5-methyldeoxycytidine-5-phosphate phosphotransferase, encoded by WP_003092391.1.
- 2 H2O + 2 H+ + Methylenediurea ⇌ CO2 + N-(Hydroxymethyl)urea + 2 Ammonium in the cytoplasm. Methylenediurea aminohydrolase, encoded by A161_RS36065 or WP_003114681.1.
- H2O + Methylenediurea ⇌ N-(Carboxyaminomethyl)urea + Ammonium in the cytoplasm. Methylenediurea aminohydrolase, encoded by A161_RS36065 or WP_003114681.1.
- H2O + 2-Hydroxy-3-methylbenzaldehyde + NAD+ ⇌ 3-Methylsalicylate + 2 H+ + NADH in the cytoplasm. 3-Methylsalicylaldehyde: NAD+ Oxidoreductase, encoded by WP_003111187.1 or A161_RS44460 or A161_RS43460.
- H+ + NADPH + Narbomycin + O2 → H2O + NADP+ + Pikromycin in the cytoplasm. narbomycin,reduced ferredoxin:oxygen oxidoreductase (pikromycin-forming), encoded by WP_003112685.1.
- 1-Naphthaldehyde + H2O + NAD+ ⇌ alpha-Naphthoic acid + 2 H+ + NADH in the cytoplasm. 1-Naphthaldehyde: NAD+ Oxidoreductase, encoded by A161_RS44460 or WP_003111187.1 or A161_RS43460.
- 2-Naphthaldehyde + H2O + NAD+ ⇌ beta-Naphthoic acid + 2 H+ + NADH in the cytoplasm. 2-Naphthaldehyde: NAD+ Oxidoreductase, encoded by A161_RS43460 or WP_003111187.1 or A161_RS44460.
- 4-Nitroquinoline 1-oxide + 2 H+ + 2 NADH ⇌ 4-Hydroxyaminoquinoline N-oxide + H2O + 2 NAD+ in the cytoplasm. NADH:4-nitroquinoline-N-oxide oxidoreductase, encoded by A161_RS44885.
- 4-Nitroquinoline 1-oxide + 2 H+ + 2 NADPH ⇌ 4-Hydroxyaminoquinoline N-oxide + H2O + 2 NADP+ in the cytoplasm. NADPH:4-nitroquinoline-N-oxide oxidoreductase, encoded by A161_RS44885.
- 6-Oxo-2-hydroxy-7-(4-chlorophenyl)-3,8,8-trichloroocta-2E,4E,7E- trienoate + H2O ⇌ 2-(4-Chlorophenyl)-3,3-dichloropropenoate + H+ + 2-Hydroxy-3-chloropenta-2,4-dienoate in the cytoplasm. 6-Oxo-2-hydroxy-7-(4-chlorophenyl)-3,8,8-trichloroocta-2E,4E,7E-trienoate hydrolase, encoded by A161_RS42355.
- H2O + Penicillin ⇌ H+ + Penicilloic acid in the cytoplasm. Penicillin hydrolase, encoded by A161_RS55745 or A161_RS48500.
- H2O + Penicillin G → Benzylpenicilloic acid + H+ in the cytoplasm. Penicillin G Hydrolase, encoded by A161_RS48500 or A161_RS55745.
- H2O + Paraoxon ⇌ 4-nitrophenolate + Diethylphosphoric acid + H+ in the cytoplasm. Paraoxon Hydrolase, encoded by A161_RS35060 or WP_003112369.1.
- H2O + Parathion ⇌ 4-nitrophenolate + Diethylthiophosphoric acid + H+ in the cytoplasm. Parathion Hydrolase, encoded by A161_RS35060 or WP_003112369.1.
- 2-Phenyl-1,3-propanediol monocarbamate + NAD+ ⇌ 3-Carbamoyl-2-phenylpropionaldehyde + H+ + NADH in the cytoplasm. 2-phenyl-1,3-propanediol monocarbamate:NAD+ oxidoreductase, encoded by A161_RS39160 or A161_RS54080 or WP_003113026.1 or WP_003113749.1 or A161_RS34230 or A161_RS38515 or WP_003113628.1 or A161_RS39950 or A161_RS55310.
- Styrene oxide ⇌ phenylacetaldehyde in the cytoplasm. Styrene-oxide isomerase, encoded by WP_003107929.1.
- NAD+ + trans-3-Chloro-2-propene-1-ol ⇌ H+ + NADH + trans-3-Chloroallyl aldehyde in the cytoplasm. trans-3-Chloro-2-propene-1-ol:NAD+ oxidoreductase, encoded by A161_RS38515 or WP_003113628.1 or A161_RS55310 or A161_RS39950 or A161_RS34230 or WP_003113749.1 or WP_003113026.1 or A161_RS39160 or A161_RS54080.
- 6-Thioinosine 5-monophosphate + H2O + NAD+ ⇌ 6-Thioxanthine 5-monophosphate + H+ + NADH in the cytoplasm. 6-thioinosine 5-monophosphate:NAD+ oxidoreductase, encoded by WP_003092702.1.
- ATP + Viomycin ⇌ ADP + H+ + O-Phosphoviomycin in the cytoplasm. ATP:viomycin O-phosphotransferase, encoded by A161_RS45955 or WP_003092226.1.

Subsystem: Xenobiotics metabolism